anandamide biosynthesis I in an organism or community that the file does not name
Subsystem of filtered-Reactions.tbl (DriesClose/Validation-PaRMMoSaHN), a genome-scale metabolic model of an organism or community that the file does not name. It holds 9 reactions and 3 genes.

1. sn-Glycero-3-phosphocholine glycerophosphohydrolase, EC 3.1.4.2
   H2O + Glycerophosphocholine => H+ + Glycerol-3-phosphate + Choline  (cytosol)
   Genes: MAHDIM_00675 or MAHDIM_09735

2. 1-(sn-glycero-3-phospho)-1D-myo-inositol glycerophosphohydrolase, EC 3.1.4.46
   H2O + sn-glycero-3-Phospho-1-inositol => H+ + Glycerol-3-phosphate + L-Inositol  (cytosol)
   Genes: MAHDIM_00675

3. sn-Glycero-3-phosphoethanolamine glycerophosphohydrolase, EC 3.1.4.2
   H2O + Glycerophosphoethanolamine => H+ + Glycerol-3-phosphate + Aminoethanol  (cytosol)
   Genes: MAHDIM_00675 or MAHDIM_09735

4. CDP-choline:1,2-diacyl-sn-glycerol cholinephosphotransferase, EC 2.7.8.2, 2.7.8.16
   CDPcholine + 1,2-Diacyl-sn-glycerol => H+ + CMP + Lecithin  (cytosol)
   Genes: MAHDIM_10180

5. CDP-choline:1-alkyl-2-acetylglycerol cholinephosphotransferase, EC 2.7.8.2, 2.7.8.16
   CDPcholine + 1-Alkyl-2-acetyl-sn-glycerol <=> H+ + CMP + 2-Acetyl-1-alkyl-sn-glycero-3-phosphocholine  (cytosol)
   Genes: MAHDIM_10180

6. CMP-N-trimethyl-2-aminoethylphosphonate:1,2-diacylglycerol cholinephosphotransferase, EC 2.7.8.2, 2.7.8.16
   1,2-Diacyl-sn-glycerol + CMP-2-trimethylaminoethylphosphonate <=> H+ + CMP + Diacylglyceryl-2-trimethylaminoethylphosphonate  (cytosol)
   Genes: MAHDIM_10180

7. rxn07266, EC 2.7.8.2, 2.7.8.16
   CDPcholine + 1-Alkyl-2-acylglycerol <=> H+ + CMP + 1-Radyl-2-acyl-sn-glycero-3-phosphocholine  (cytosol)
   Genes: MAHDIM_10180

8. Glycerophosphodiester phosphodiesterase (Glycerophosphoserine), EC 3.1.4.46
   H2O + Glycerophosphoserine => H+ + L-Serine + Glycerol-3-phosphate  (cytosol)
   Genes: MAHDIM_00675

9. Glycerophosphodiester phosphodiesterase (Glycerophosphoglycerol), EC 3.1.4.46
   H2O + Glycerophosphoglycerol => H+ + Glycerol-3-phosphate + Glycerol  (cytosol)
   Genes: MAHDIM_00675

Genes: MAHDIM_00675, MAHDIM_09735, MAHDIM_10180